# Nonribosomal peptide structures - Neorhizobium galegae bv. orientalis HAMBI 540
KEGG pathway ngg01054
Organism: Neorhizobium galegae bv. orientalis HAMBI 540 (Prokaryotes > Bacteria > Alphaproteobacteria > Neorhizobium)
The steps and any description are KEGG's general ones. This genome's genes are matched to them by orthology.
Class: Metabolism > Metabolism of terpenoids and polyketides

## Genes
- RG540_CH21060: Aspartate racemase [K01779; EC 5.1.1.13]
